One subsystem of Lactobacillus_coryniformis_subsp_coryniformis_CECT_5711 (opencobra/cobratoolbox), a genome-scale metabolic model of Loigolactobacillus coryniformis: 17 reactions and 12 genes.

- Dextrin + 5 Water -> 6 D-glucose in the cytosol. Maltodextrin glucosidase (dextrin), encoded by g.25201.CDS.1625.
- Maltose + hydrogenphosphate <-> beta D-Glucose 1-phosphate + D-glucose in the cytosol. Maltose phosphorylase, encoded by (g.25201.CDS.1649 or g.25201.CDS.735) and (g.25201.CDS.1649 or g.25201.CDS.735).
- hydrogenphosphate + Trehalose <-> beta D-Glucose 1-phosphate + D-glucose in the cytosol. alpha,alpha-Trehalose:orthophosphate beta-D-glucosyltransferase, encoded by (g.25201.CDS.735 or g.25201.CDS.1649) and (g.25201.CDS.735 or g.25201.CDS.1649).
- Water + Sucrose 6-phosphate -> D-Fructose + D-Glucose 6-phosphate in the cytosol. beta-fructofuranosidase (EC 3.2.1.26), encoded by g.25201.CDS.1568.
- hydrogenphosphate + alpha,alpha-Trehalose 6-phosphate <-> D-Glucose 1-phosphate + D-Glucose 6-phosphate in the cytosol. trehalose 6-phosphate:phosphate b-D-glucosyltransferase, encoded by g.25201.CDS.861.
- 3-Phospho-D-glyceroyl phosphate + D-Glucose 1-phosphate <-> 3-Phospho-D-glycerate + Alpha-D-Glucose 1,6-bisphosphate in the cytosol. 3 phospho D glyceroyl phosphate alpha D glucose 1 phosphate 6 phosphotransferase, encoded by g.25201.CDS.1140.
- ADP alpha-D-glucoside(2-) -> ADP + Glycogen + proton in the cytosol. glycogen synthase (ADPGlc) (EC 2.4.1.21), encoded by g.25201.CDS.1230.
- Glycogen + hydrogenphosphate -> D-Glucose 1-phosphate in the cytosol. glycogen phosphorylase, encoded by g.25201.CDS.1414.
- Water + Isomaltose, Brachiose -> 2 D-glucose in the cytosol. Isomaltose 6-alpha-D-glucanohydrolase, encoded by g.25201.CDS.1625.
- Water + Maltose 6-phosphate -> D-Glucose 6-phosphate + D-glucose in the cytosol. maltose-6-phosphate hydrolase, encoded by g.25201.CDS.1793 or g.25201.CDS.1515.
- Water + maltoheptaose -> D-glucose + Maltohexaose in the cytosol. Maltodextrin glucosidase (maltoheptaose) (EC 3.2.1.20), encoded by g.25201.CDS.1625.
- Water + Maltohexaose -> D-glucose + maltopentaose in the cytosol. Maltodextrin glucosidase (maltohexaose) (EC 3.2.1.20), encoded by g.25201.CDS.1625.
- Water + maltopentaose -> D-glucose + Maltotetraose in the cytosol. Maltodextrin glucosidase (maltopentaose) (EC 3.2.1.20, 3.2.1.74), encoded by g.25201.CDS.1625.
- Water + Maltotetraose -> D-glucose + maltotriose in the cytosol. Maltodextrin glucosidase (maltotetraose), encoded by g.25201.CDS.1625.
- Water + maltotriose -> D-glucose + Maltose in the cytosol. Maltodextrin Glucosidase (Maltotriose) (EC 3.2.1.20), encoded by g.25201.CDS.1625.
- Water + Maltose -> 2 D-glucose in the cytosol. Alpha-Glucosidase (EC 3.2.1.20), encoded by g.25201.CDS.1625 or g.25201.CDS.1745.
- Acetyl-CoA + Maltose <-> Acetyl-maltose + Coenzyme A in the cytosol. maltose O-acetyltransferase (EC 2.3.1.79), encoded by g.25201.CDS.2478.

Subsystem: Starch and sucrose metabolism